Oxidative phosphorylation - Shewanella sp. W3-18-1
KEGG pathway shw00190
Organism: Shewanella sp. W3-18-1 (Prokaryotes > Bacteria > other Gammaproteobacteria > Shewanella)
Projected from a reference pathway through KEGG orthologs, so not all of it need apply to this organism.
Class: Metabolism > Energy metabolism

Reactions:
Succinate + Quinone => Fumarate + Hydroquinone. Quinone + Succinate <=> Hydroquinone + Fumarate (R02164, EC 1.3.5.1). Catalysed by succinate dehydrogenase flavoprotein subunit: Sputw3181_0500; succinate dehydrogenase flavoprotein subunit: Sputw3181_1737; succinate dehydrogenase iron-sulfur subunit: Sputw3181_1738; succinate dehydrogenase cytochrome b subunit: Sputw3181_1735; succinate dehydrogenase membrane anchor subunit: Sputw3181_1736; succinate dehydrogenase flavoprotein subunit: Sputw3181_0204; succinate dehydrogenase iron-sulfur subunit: Sputw3181_0203; succinate dehydrogenase subunit C: Sputw3181_0202; succinate dehydrogenase subunit D: Sputw3181_0201; succinate dehydrogenase iron-sulfur subunit: Sputw3181_0501; succinate dehydrogenase subunit C: Sputw3181_0499, Sputw3181_0498.

Other genes on the map:
Sputw3181_3093: NADH dehydrogenase [K03885; EC 1.6.5.9]
Sputw3181_2862: FAD-dependent pyridine nucleotide-disulphide oxidoreductase [K03885; EC 1.6.5.9]
Sputw3181_0665: ubiquinol-cytochrome c reductase, iron-sulfur subunit [K00411; EC 7.1.1.8]
Sputw3181_0666: Cytochrome b/b6, N-terminal domain [K00412]
Sputw3181_0667: cytochrome c1 [K00413]
Sputw3181_0091: protoheme IX farnesyltransferase [K02257; EC 2.5.1.141]
Sputw3181_0126: protoheme IX farnesyltransferase [K02257; EC 2.5.1.141]
Sputw3181_0092: cytochrome C oxidase subunit IV [K02300]
Sputw3181_0130: cytochrome c oxidase, subunit III [K02276; EC 7.1.1.9]
Sputw3181_0132: Cytochrome-c oxidase [K02274; EC 7.1.1.9]
Sputw3181_0133: cytochrome c oxidase, subunit II [K02275; EC 7.1.1.9]
Sputw3181_0131: cytochrome c oxidase assembly protein CtaG/Cox11 [K02258]
Sputw3181_0127: cytochrome oxidase assembly [K02259; EC 1.17.99.9]
Sputw3181_2046: cytochrome c oxidase, cbb3-type, subunit I [K00404; EC 7.1.1.9]
Sputw3181_2047: cytochrome c oxidase, cbb3-type, subunit II [K00405]
Sputw3181_2048: Cbb3-type cytochrome oxidase component [K00407]
Sputw3181_2049: cytochrome c oxidase, cbb3-type, subunit III [K00406]
Sputw3181_0093: cytochrome c oxidase, subunit III [K02299]
Sputw3181_0094: Cytochrome-c oxidase [K02298; EC 7.1.1.3]
Sputw3181_0095: ubiquinol oxidase, subunit II [K02297; EC 7.1.1.3]
Sputw3181_3246: cytochrome bd ubiquinol oxidase, subunit I [K00425; EC 7.1.1.7]
Sputw3181_1366: cytochrome bd ubiquinol oxidase, subunit I [K00425; EC 7.1.1.7]
Sputw3181_1367: cytochrome d ubiquinol oxidase, subunit II [K00426; EC 7.1.1.7]
Sputw3181_3247: cytochrome d ubiquinol oxidase, subunit II [K00426; EC 7.1.1.7]
Sputw3181_1368: cyd operon protein YbgT [K00424; EC 7.1.1.7]
Sputw3181_4055: ATP synthase F1, alpha subunit [K02111; EC 7.1.2.2, 7.2.2.1]
Sputw3181_4053: ATP synthase F1, beta subunit [K02112; EC 7.1.2.2, 7.2.2.1]
Sputw3181_4054: ATP synthase F1, gamma subunit [K02115]
Sputw3181_4056: ATP synthase F1, delta subunit [K02113]
Sputw3181_4052: ATP synthase F1, epsilon subunit [K02114]
Sputw3181_4059: ATP synthase F0, A subunit [K02108]
Sputw3181_4057: ATP synthase F0, B subunit [K02109]
Sputw3181_4058: ATP synthase F0, C subunit [K02110]
Sputw3181_3655: Inorganic diphosphatase [K15986; EC 3.6.1.1]
Sputw3181_2292: Polyphosphate kinase [K00937; EC 2.7.4.1]

Modules complete in this genome:
Fumarate reductase, prokaryotes (M00150)
Cytochrome c oxidase, cbb3-type (M00156)
Cytochrome bd ubiquinol oxidase (M00153)
Succinate dehydrogenase, prokaryotes (M00149)
Cytochrome bc1 complex respiratory unit (M00151)
Cytochrome c oxidase, prokaryotes (M00155)
Cytochrome o ubiquinol oxidase (M00417)
F-type ATPase, prokaryotes and chloroplasts (M00157)
